filtered-Reactions.tbl (DriesClose/Validation-PaRMMoSaHN): pyrimidine ribonucleosides degradation
Organism: an organism or community that the file does not name
5 reactions and 2 genes.

reaction | equation | compartment | EC | gene rule | PMID
rxn01368_c0: Cytidine aminohydrolase | H2O + H+ + Cytidine => NH3 + Uridine | cytosol | 3.5.4.5, 3.5.4.14 | MAHDIM_07835 | -
rxn01366_c0: Uridine:phosphate alpha-D-ribosyltransferase | Phosphate + Uridine <=> Uracil + Ribose 1-phosphate | cytosol | 2.4.2.2, 2.4.2.3 | MAHDIM_07850 | -
rxn11757_c0: 5-fluorouridine:phosphate alpha-D-ribosyltransferase | Ribose 1-phosphate + 5-FU <=> Phosphate + 5-Fluorouridine | cytosol | 2.4.2.2, 2.4.2.3 | MAHDIM_07850 | -
rxn01800_c0: Deoxycytidine aminohydrolase | H2O + H+ + Deoxycytidine => NH3 + Deoxyuridine | cytosol | 3.5.4.5, 3.5.4.14 | MAHDIM_07835 | -
rxn11749_c0: 5'-deoxy-5-fluorocytidine aminohydrolase | H2O + H+ + 5'-Deoxy-5-fluorocytidine => NH3 + Doxifluridine | cytosol | 3.5.4.5, 3.5.4.14 | MAHDIM_07835 | -